A KEGG organism pathway
Organism: Micromonospora maris (Prokaryotes > Bacteria > Actinomycetota > Micromonospora)
Genes are placed on KEGG's reference pathway by orthology. The organism may not use every step.

Reaction sequence 1 (genes listed for only part of it)
Step 1: Palmitoyl-CoA => trans-Hexadec-2-enoyl-CoA. Palmitoyl-CoA + FAD <=> trans-Hexadec-2-enoyl-CoA + FADH2 (R01279, EC 1.3.3.6, 1.3.8.7). Catalysed by acyl-CoA oxidase: VAB18032_15120; acyl-CoA dehydrogenase: VAB18032_12950, VAB18032_17675, VAB18032_17750, VAB18032_24965.
Step 2: trans-Hexadec-2-enoyl-CoA <=> (S)-3-Hydroxyhexadecanoyl-CoA. (S)-3-Hydroxyhexadecanoyl-CoA <=> trans-Hexadec-2-enoyl-CoA + H2O (R04738, EC 4.2.1.17). Catalysed by enoyl-CoA hydratase: VAB18032_10990.
Step 3: (S)-3-Hydroxyhexadecanoyl-CoA <=> 3-Oxopalmitoyl-CoA. Reaction R04737. No gene is listed for this step.
Step 4: 3-Oxopalmitoyl-CoA <=> Tetradecanoyl-CoA + Acetyl-CoA. Tetradecanoyl-CoA + Acetyl-CoA <=> CoA + 3-Oxopalmitoyl-CoA (R03991, EC 2.3.1.16). Catalysed by acetyl-CoA acyltransferase: VAB18032_07130, VAB18032_03885, VAB18032_12715.
Step 5: Tetradecanoyl-CoA => trans-Tetradec-2-enoyl-CoA. Tetradecanoyl-CoA + FAD <=> trans-Tetradec-2-enoyl-CoA + FADH2 (R03990, EC 1.3.3.6, 1.3.8.7). Catalysed by acyl-CoA oxidase: VAB18032_15120; acyl-CoA dehydrogenase: VAB18032_12950, VAB18032_17675, VAB18032_17750, VAB18032_24965.
Step 6: trans-Tetradec-2-enoyl-CoA <=> (S)-3-Hydroxytetradecanoyl-CoA. (S)-3-Hydroxytetradecanoyl-CoA <=> trans-Tetradec-2-enoyl-CoA + H2O (R04740, EC 4.2.1.17). Catalysed by enoyl-CoA hydratase: VAB18032_10990.
Step 7: (S)-3-Hydroxytetradecanoyl-CoA <=> 3-Oxotetradecanoyl-CoA. Reaction R04739. No gene is listed for this step.
Step 8: 3-Oxotetradecanoyl-CoA <=> Lauroyl-CoA + Acetyl-CoA. Lauroyl-CoA + Acetyl-CoA <=> CoA + 3-Oxotetradecanoyl-CoA (R03858, EC 2.3.1.16). Catalysed by acetyl-CoA acyltransferase: VAB18032_07130, VAB18032_03885, VAB18032_12715.
Step 9: Lauroyl-CoA => 2-trans-Dodecenoyl-CoA. Lauroyl-CoA + FAD <=> 2-trans-Dodecenoyl-CoA + FADH2 (R03857, EC 1.3.3.6, 1.3.8.7). Catalysed by acyl-CoA oxidase: VAB18032_15120; acyl-CoA dehydrogenase: VAB18032_12950, VAB18032_17675, VAB18032_17750, VAB18032_24965.
Step 10: 2-trans-Dodecenoyl-CoA <=> (S)-3-Hydroxydodecanoyl-CoA. (S)-3-Hydroxydodecanoyl-CoA <=> 2-trans-Dodecenoyl-CoA + H2O (R04170, EC 4.2.1.17). Catalysed by enoyl-CoA hydratase: VAB18032_10990.
Step 11: (S)-3-Hydroxydodecanoyl-CoA <=> 3-Oxododecanoyl-CoA. Reaction R04741. No gene is listed for this step.
Step 12: 3-Oxododecanoyl-CoA <=> Decanoyl-CoA + Acetyl-CoA. Decanoyl-CoA + Acetyl-CoA <=> CoA + 3-Oxododecanoyl-CoA (R04742, EC 2.3.1.16). Catalysed by acetyl-CoA acyltransferase: VAB18032_07130, VAB18032_03885, VAB18032_12715.
Step 13: Decanoyl-CoA => trans-Dec-2-enoyl-CoA. Decanoyl-CoA + FAD <=> trans-Dec-2-enoyl-CoA + FADH2 (R04754, EC 1.3.3.6, 1.3.8.7). Catalysed by acyl-CoA oxidase: VAB18032_15120; acyl-CoA dehydrogenase: VAB18032_12950, VAB18032_17675, VAB18032_17750, VAB18032_24965.
Step 14: trans-Dec-2-enoyl-CoA <=> (S)-Hydroxydecanoyl-CoA. (S)-Hydroxydecanoyl-CoA <=> trans-Dec-2-enoyl-CoA + H2O (R04744, EC 4.2.1.17). Catalysed by enoyl-CoA hydratase: VAB18032_10990.
Step 15: (S)-Hydroxydecanoyl-CoA <=> 3-Oxodecanoyl-CoA. Reaction R04743. No gene is listed for this step.
Step 16: 3-Oxodecanoyl-CoA <=> Octanoyl-CoA + Acetyl-CoA. Octanoyl-CoA + Acetyl-CoA <=> CoA + 3-Oxodecanoyl-CoA (R03778, EC 2.3.1.16). Catalysed by acetyl-CoA acyltransferase: VAB18032_07130, VAB18032_03885, VAB18032_12715.
Step 17: Octanoyl-CoA => trans-Oct-2-enoyl-CoA. Octanoyl-CoA + FAD <=> trans-Oct-2-enoyl-CoA + FADH2 (R03777, EC 1.3.3.6, 1.3.8.7). Catalysed by acyl-CoA oxidase: VAB18032_15120; acyl-CoA dehydrogenase: VAB18032_12950, VAB18032_17675, VAB18032_17750, VAB18032_24965.
Step 18: trans-Oct-2-enoyl-CoA <=> (S)-3-Hydroxyoctanoyl-CoA. (S)-3-Hydroxyoctanoyl-CoA <=> trans-Oct-2-enoyl-CoA + H2O (R04746, EC 4.2.1.17). Catalysed by enoyl-CoA hydratase: VAB18032_10990.
Step 19: (S)-3-Hydroxyoctanoyl-CoA <=> 3-Oxooctanoyl-CoA. Reaction R04745. No gene is listed for this step.
Step 20: 3-Oxooctanoyl-CoA <=> Hexanoyl-CoA + Acetyl-CoA. Hexanoyl-CoA + Acetyl-CoA <=> CoA + 3-Oxooctanoyl-CoA (R04747, EC 2.3.1.16). Catalysed by acetyl-CoA acyltransferase: VAB18032_07130, VAB18032_03885, VAB18032_12715.
Step 21: Hexanoyl-CoA => trans-Hex-2-enoyl-CoA. Hexanoyl-CoA + FAD <=> trans-Hex-2-enoyl-CoA + FADH2 (R04751, EC 1.3.3.6, 1.3.8.7). Catalysed by acyl-CoA oxidase: VAB18032_15120; acyl-CoA dehydrogenase: VAB18032_12950, VAB18032_17675, VAB18032_17750, VAB18032_24965.
Step 22: trans-Hex-2-enoyl-CoA <=> (S)-Hydroxyhexanoyl-CoA. (S)-Hydroxyhexanoyl-CoA <=> trans-Hex-2-enoyl-CoA + H2O (R04749, EC 4.2.1.17). Catalysed by enoyl-CoA hydratase: VAB18032_10990.
Step 23: (S)-Hydroxyhexanoyl-CoA <=> 3-Oxohexanoyl-CoA. Reaction R04748. No gene is listed for this step.
Step 24: 3-Oxohexanoyl-CoA <=> Butanoyl-CoA + Acetyl-CoA. Acetyl-CoA + Butanoyl-CoA <=> CoA + 3-Oxohexanoyl-CoA (R01177, EC 2.3.1.16, 2.3.1.9). Catalysed by acetyl-CoA C-acetyltransferase: VAB18032_05315, VAB18032_07130, VAB18032_09275, VAB18032_29421; acetyl-CoA acyltransferase: VAB18032_07130, VAB18032_03885, VAB18032_12715.
Step 25: Butanoyl-CoA <=> Crotonoyl-CoA. Butanoyl-CoA + FAD <=> FADH2 + Crotonoyl-CoA (R01175, EC 1.3.3.6, 1.3.8.7). Catalysed by acyl-CoA oxidase: VAB18032_15120; acyl-CoA dehydrogenase: VAB18032_12950, VAB18032_17675, VAB18032_17750, VAB18032_24965.
Step 26: Crotonoyl-CoA <=> (S)-3-Hydroxybutanoyl-CoA. (S)-3-Hydroxybutanoyl-CoA <=> Crotonoyl-CoA + H2O (R03026, EC 4.2.1.17). Catalysed by enoyl-CoA hydratase: VAB18032_10990.
Step 27: (S)-3-Hydroxybutanoyl-CoA <=> Acetoacetyl-CoA. Reaction R01975. No gene is listed for this step.
Step 28: Acetoacetyl-CoA <=> Acetyl-CoA. 2 Acetyl-CoA <=> CoA + Acetoacetyl-CoA (R00238, EC 2.3.1.16, 2.3.1.9). Catalysed by acetyl-CoA C-acetyltransferase: VAB18032_05315, VAB18032_07130, VAB18032_09275, VAB18032_29421; acetyl-CoA acyltransferase: VAB18032_07130, VAB18032_03885, VAB18032_12715.

Reaction sequence 2 (genes listed for only part of it)
Step 1: Acetyl-CoA => Malonyl-CoA. ATP + Acetyl-CoA + HCO3- <=> ADP + Orthophosphate + Malonyl-CoA (R00742, EC 6.4.1.2). Catalysed by acetyl-CoA carboxylase, biotin carboxylase subunit: VAB18032_04705, VAB18032_18050; acetyl-CoA carboxylase biotin carboxyl carrier protein: VAB18032_00010, VAB18032_18055; acetyl-CoA/propionyl-CoA/long-chain acyl-CoA carboxylase, biotin carboxylase, biotin carboxyl carrier protein: VAB18032_08840.
Step 2: Malonyl-CoA => Malonyl-[acyl-carrier protein]. Malonyl-CoA + Acyl-carrier protein <=> CoA + Malonyl-[acyl-carrier protein] (R01626, EC 2.3.1.39). Catalysed by [acyl-carrier-protein] S-malonyltransferase: VAB18032_27781.
Step 3: From the substrate of step 1: Acetyl-CoA => Acetyl-[acyl-carrier protein]. Reaction R01624. No gene is listed for this step.
Step 4: Acetyl-[acyl-carrier protein] + Malonyl-[acyl-carrier protein] => Acetoacetyl-[acp]. Acetyl-[acyl-carrier protein] + Malonyl-[acyl-carrier protein] <=> Acetoacetyl-[acp] + CO2 + Acyl-carrier protein (R04355, EC 2.3.1.179). Catalysed by 3-oxoacyl-[acyl-carrier-protein] synthase II: VAB18032_07160, VAB18032_07165, VAB18032_07170, VAB18032_07175, VAB18032_27796.
* Alternative to steps 3-4: Acetyl-CoA + Malonyl-[acyl-carrier protein] => Acetoacetyl-[acp]. Acetyl-CoA + Malonyl-[acyl-carrier protein] <=> Acetoacetyl-[acp] + CoA + CO2 (R10707, EC 2.3.1.180). Catalysed by 3-oxoacyl-[acyl-carrier-protein] synthase III: VAB18032_16460, VAB18032_24740, VAB18032_24880, VAB18032_24935, VAB18032_27786.

Further reactions
* Acetoacetyl-[acp] => (3R)-3-Hydroxybutanoyl-[acyl-carrier protein]. (3R)-3-Hydroxybutanoyl-[acyl-carrier protein] + NADP+ <=> Acetoacetyl-[acp] + NADPH + H+ (R04533, EC 1.1.1.100). Catalysed by 3-oxoacyl-[acyl-carrier protein] reductase: fabG (VAB18032_05310), VAB18032_07140, VAB18032_08160, VAB18032_08320, VAB18032_13785, VAB18032_25855, VAB18032_28356, VAB18032_29801.
* (3R)-3-Hydroxybutanoyl-[acyl-carrier protein] => But-2-enoyl-[acyl-carrier protein]. (3R)-3-Hydroxybutanoyl-[acyl-carrier protein] <=> But-2-enoyl-[acyl-carrier protein] + H2O (R04428, EC 4.2.1.59). Catalysed by 3-hydroxyacyl-[acyl-carrier-protein] dehydratase: VAB18032_07145, VAB18032_07150.
* Butyryl-[acp] + Malonyl-[acyl-carrier protein] => 3-Oxohexanoyl-[acp]. Butyryl-[acp] + Malonyl-[acyl-carrier protein] <=> 3-Oxohexanoyl-[acp] + CO2 + Acyl-carrier protein (R04952, EC 2.3.1.179). Catalysed by 3-oxoacyl-[acyl-carrier-protein] synthase II: VAB18032_07160, VAB18032_07165, VAB18032_07170, VAB18032_07175, VAB18032_27796.
* 3-Oxohexanoyl-[acp] => (3R)-3-Hydroxyhexanoyl-[acyl-carrier protein]. (3R)-3-Hydroxyhexanoyl-[acyl-carrier protein] + NADP+ <=> 3-Oxohexanoyl-[acp] + NADPH + H+ (R04953, EC 1.1.1.100). Catalysed by 3-oxoacyl-[acyl-carrier protein] reductase: fabG, VAB18032_07140, VAB18032_08160, VAB18032_08320, VAB18032_13785, VAB18032_25855, VAB18032_28356, VAB18032_29801.
* (3R)-3-Hydroxyhexanoyl-[acyl-carrier protein] => trans-Hex-2-enoyl-[acp]. (3R)-3-Hydroxyhexanoyl-[acyl-carrier protein] <=> trans-Hex-2-enoyl-[acp] + H2O (R04954, EC 4.2.1.59). Catalysed by 3-hydroxyacyl-[acyl-carrier-protein] dehydratase: VAB18032_07145, VAB18032_07150.
* Hexanoyl-[acp] + Malonyl-[acyl-carrier protein] => 3-Oxooctanoyl-[acp]. Hexanoyl-[acp] + Malonyl-[acyl-carrier protein] <=> 3-Oxooctanoyl-[acp] + CO2 + Acyl-carrier protein (R04957, EC 2.3.1.179). Catalysed by 3-oxoacyl-[acyl-carrier-protein] synthase II: VAB18032_07160, VAB18032_07165, VAB18032_07170, VAB18032_07175, VAB18032_27796.
* 3-Oxooctanoyl-[acp] => (3R)-3-Hydroxyoctanoyl-[acyl-carrier protein]. (3R)-3-Hydroxyoctanoyl-[acyl-carrier protein] + NADP+ <=> 3-Oxooctanoyl-[acp] + NADPH + H+ (R04536, EC 1.1.1.100). Catalysed by 3-oxoacyl-[acyl-carrier protein] reductase: fabG, VAB18032_07140, VAB18032_08160, VAB18032_08320, VAB18032_13785, VAB18032_25855, VAB18032_28356, VAB18032_29801.
* (3R)-3-Hydroxyoctanoyl-[acyl-carrier protein] => trans-Oct-2-enoyl-[acp]. (3R)-3-Hydroxyoctanoyl-[acyl-carrier protein] <=> trans-Oct-2-enoyl-[acp] + H2O (R04537, EC 4.2.1.59). Catalysed by 3-hydroxyacyl-[acyl-carrier-protein] dehydratase: VAB18032_07145, VAB18032_07150.
* Octanoyl-[acp] + Malonyl-[acyl-carrier protein] => 3-Oxodecanoyl-[acp]. Octanoyl-[acp] + Malonyl-[acyl-carrier protein] <=> 3-Oxodecanoyl-[acp] + CO2 + Acyl-carrier protein (R04960, EC 2.3.1.179). Catalysed by 3-oxoacyl-[acyl-carrier-protein] synthase II: VAB18032_07160, VAB18032_07165, VAB18032_07170, VAB18032_07175, VAB18032_27796.
* 3-Oxodecanoyl-[acp] => (3R)-3-Hydroxydecanoyl-[acyl-carrier protein]. (3R)-3-Hydroxydecanoyl-[acyl-carrier protein] + NADP+ <=> 3-Oxodecanoyl-[acp] + NADPH (R04534, EC 1.1.1.100). Catalysed by 3-oxoacyl-[acyl-carrier protein] reductase: fabG, VAB18032_07140, VAB18032_08160, VAB18032_08320, VAB18032_13785, VAB18032_25855, VAB18032_28356, VAB18032_29801.
* (3R)-3-Hydroxydecanoyl-[acyl-carrier protein] => trans-Dec-2-enoyl-[acp]. (3R)-3-Hydroxydecanoyl-[acyl-carrier protein] <=> trans-Dec-2-enoyl-[acp] + H2O (R04535, EC 4.2.1.59). Catalysed by 3-hydroxyacyl-[acyl-carrier-protein] dehydratase: VAB18032_07145, VAB18032_07150.
* Decanoyl-[acp] + Malonyl-[acyl-carrier protein] => 3-Oxododecanoyl-[acp]. Decanoyl-[acp] + Malonyl-[acyl-carrier protein] <=> 3-Oxododecanoyl-[acp] + CO2 + Acyl-carrier protein (R04963, EC 2.3.1.179). Catalysed by 3-oxoacyl-[acyl-carrier-protein] synthase II: VAB18032_07160, VAB18032_07165, VAB18032_07170, VAB18032_07175, VAB18032_27796.
* 3-Oxododecanoyl-[acp] => (3R)-3-Hydroxydodecanoyl-[acyl-carrier protein]. (3R)-3-Hydroxydodecanoyl-[acyl-carrier protein] + NADP+ <=> 3-Oxododecanoyl-[acp] + NADPH + H+ (R04964, EC 1.1.1.100). Catalysed by 3-oxoacyl-[acyl-carrier protein] reductase: fabG, VAB18032_07140, VAB18032_08160, VAB18032_08320, VAB18032_13785, VAB18032_25855, VAB18032_28356, VAB18032_29801.
* (3R)-3-Hydroxydodecanoyl-[acyl-carrier protein] => trans-Dodec-2-enoyl-[acp]. (3R)-3-Hydroxydodecanoyl-[acyl-carrier protein] <=> trans-Dodec-2-enoyl-[acp] + H2O (R04965, EC 4.2.1.59). Catalysed by 3-hydroxyacyl-[acyl-carrier-protein] dehydratase: VAB18032_07145, VAB18032_07150.
* Dodecanoyl-[acyl-carrier protein] + Malonyl-[acyl-carrier protein] => 3-Oxotetradecanoyl-[acp]. Dodecanoyl-[acyl-carrier protein] + Malonyl-[acyl-carrier protein] <=> 3-Oxotetradecanoyl-[acp] + CO2 + Acyl-carrier protein (R04726, EC 2.3.1.179). Catalysed by 3-oxoacyl-[acyl-carrier-protein] synthase II: VAB18032_07160, VAB18032_07165, VAB18032_07170, VAB18032_07175, VAB18032_27796.
* 3-Oxotetradecanoyl-[acp] => (3R)-3-Hydroxytetradecanoyl-[acyl-carrier protein]. (3R)-3-Hydroxytetradecanoyl-[acyl-carrier protein] + NADP+ <=> 3-Oxotetradecanoyl-[acp] + NADPH + H+ (R04566, EC 1.1.1.100). Catalysed by 3-oxoacyl-[acyl-carrier protein] reductase: fabG, VAB18032_07140, VAB18032_08160, VAB18032_08320, VAB18032_13785, VAB18032_25855, VAB18032_28356, VAB18032_29801.
* (3R)-3-Hydroxytetradecanoyl-[acyl-carrier protein] => trans-Tetradec-2-enoyl-[acp]. (3R)-3-Hydroxytetradecanoyl-[acyl-carrier protein] <=> trans-Tetradec-2-enoyl-[acp] + H2O (R04568, EC 4.2.1.59). Catalysed by 3-hydroxyacyl-[acyl-carrier-protein] dehydratase: VAB18032_07145, VAB18032_07150.
* Tetradecanoyl-[acp] + Malonyl-[acyl-carrier protein] => 3-Oxohexadecanoyl-[acp]. Tetradecanoyl-[acp] + Malonyl-[acyl-carrier protein] <=> 3-Oxohexadecanoyl-[acp] + CO2 + Acyl-carrier protein (R04968, EC 2.3.1.179). Catalysed by 3-oxoacyl-[acyl-carrier-protein] synthase II: VAB18032_07160, VAB18032_07165, VAB18032_07170, VAB18032_07175, VAB18032_27796.
* 3-Oxohexadecanoyl-[acp] => (3R)-3-Hydroxypalmitoyl-[acyl-carrier protein]. (3R)-3-Hydroxypalmitoyl-[acyl-carrier protein] + NADP+ <=> 3-Oxohexadecanoyl-[acp] + NADPH + H+ (R04543, EC 1.1.1.100). Catalysed by 3-oxoacyl-[acyl-carrier protein] reductase: fabG, VAB18032_07140, VAB18032_08160, VAB18032_08320, VAB18032_13785, VAB18032_25855, VAB18032_28356, VAB18032_29801.
* (3R)-3-Hydroxypalmitoyl-[acyl-carrier protein] => trans-Hexadec-2-enoyl-[acp]. (3R)-3-Hydroxypalmitoyl-[acyl-carrier protein] <=> trans-Hexadec-2-enoyl-[acp] + H2O (R04544, EC 4.2.1.59). Catalysed by 3-hydroxyacyl-[acyl-carrier-protein] dehydratase: VAB18032_07145, VAB18032_07150.
* (6Z,9Z,12Z,15Z,18Z,21Z)-Tetracosahexaenoyl-CoA => (2E,6Z,9Z,12Z,15Z,18Z,21Z)-Tetracosaheptaenoyl-CoA. (6Z,9Z,12Z,15Z,18Z,21Z)-Tetracosahexaenoyl-CoA + Oxygen <=> (2E,6Z,9Z,12Z,15Z,18Z,21Z)-Tetracosaheptaenoyl-CoA + Hydrogen peroxide (R07934, EC 1.3.3.6). Catalysed by acyl-CoA oxidase: VAB18032_15120.
* (6Z,9Z,12Z,15Z,18Z)-Tetracosapentaenoyl-CoA => (2E,6Z,9Z,12Z,15Z,18Z)-Tetracosahexaenoyl-CoA. (6Z,9Z,12Z,15Z,18Z)-Tetracosapentaenoyl-CoA + Oxygen <=> (2E,6Z,9Z,12Z,15Z,18Z)-Tetracosahexaenoyl-CoA + Hydrogen peroxide (R07950, EC 1.3.3.6). Catalysed by acyl-CoA oxidase: VAB18032_15120.
* Hexadecanoic acid => Palmitoyl-CoA. ATP + Hexadecanoic acid + CoA <=> AMP + Palmitoyl-CoA + Diphosphate (R01280, EC 6.2.1.3). Catalysed by long-chain-fatty-acid---CoA ligase: VAB18032_07200, VAB18032_17760, VAB18032_19005, VAB18032_21110, VAB18032_26651, VAB18032_27121.
* Hexadecanoyl-[acp] => 3-Oxostearoyl-[acp]. Hexadecanoyl-[acp] + Malonyl-[acyl-carrier protein] <=> 3-Oxostearoyl-[acp] + Acyl-carrier protein + CO2 (R07762, EC 2.3.1.179). Catalysed by 3-oxoacyl-[acyl-carrier-protein] synthase II: VAB18032_07160, VAB18032_07165, VAB18032_07170, VAB18032_07175, VAB18032_27796.
* 3-Oxostearoyl-[acp] => (3R)-3-Hydroxyoctadecanoyl-[acyl-carrier protein]. 3-Oxostearoyl-[acp] + NADPH + H+ <=> (3R)-3-Hydroxyoctadecanoyl-[acyl-carrier protein] + NADP+ (R07763, EC 1.1.1.100). Catalysed by 3-oxoacyl-[acyl-carrier protein] reductase: fabG, VAB18032_07140, VAB18032_08160, VAB18032_08320, VAB18032_13785, VAB18032_25855, VAB18032_28356, VAB18032_29801.
* (3R)-3-Hydroxyoctadecanoyl-[acyl-carrier protein] => (2E)-Octadecenoyl-[acp]. (3R)-3-Hydroxyoctadecanoyl-[acyl-carrier protein] <=> (2E)-Octadecenoyl-[acp] + H2O (R07764, EC 2.3.1.-, 4.2.1.-). Catalysed by 3-hydroxyacyl-[acyl-carrier-protein] dehydratase: VAB18032_07145, VAB18032_07150.
* Links Stearoyl-CoA and Oleoyl-CoA. Stearoyl-CoA + 2 Ferrocytochrome b5 + Oxygen + 2 H+ <=> Oleoyl-CoA + 2 Ferricytochrome b5 + 2 H2O (R02222, EC 1.14.19.1). Catalysed by stearoyl-CoA desaturase (Delta-9 desaturase): VAB18032_08495.
* Links Stearoyl-CoA and Oleoyl-CoA. Stearoyl-CoA + NADPH + H+ + Oxygen <=> Oleoyl-CoA + NADP+ + 2 H2O (R12048, EC 1.14.19.-). Catalysed by NADPH-dependent stearoyl-CoA 9-desaturase: VAB18032_19770; stearoyl-CoA 9-desaturase NADPH oxidoreductase: VAB18032_19765.

Name of this pathway: Fatty acid metabolism - Micromonospora maris
KEGG pathway vma01212
Class: Pathway map

Modules complete in this genome
* beta-Oxidation, acyl-CoA synthesis (M00086)
